# Biosynthesis of nucleotide sugars - Empedobacter haloabium
KEGG pathway ehb01250
Organism: Empedobacter haloabium (Prokaryotes > Bacteria > Betaproteobacteria > unclassified Telluria group)
Projected from a reference pathway through KEGG orthologs, so not all of it need apply to this organism.
Class: Pathway map

UDP-MurNAc biosynthesis, Fru-6P => UDP-MurNAc (module M00995, complete in this genome):
Step 1: D-Fructose 6-phosphate => D-Glucosamine 6-phosphate. L-Glutamine + D-Fructose 6-phosphate <=> L-Glutamate + D-Glucosamine 6-phosphate (R00768, EC 2.6.1.16). Catalysed by glutamine---fructose-6-phosphate transaminase (isomerizing): E7V67_005985, glmS (E7V67_027205).
Step 2: D-Glucosamine 6-phosphate => alpha-D-Glucosamine 1-phosphate. alpha-D-Glucosamine 1-phosphate <=> D-Glucosamine 6-phosphate (R02060, EC 5.4.2.10). Catalysed by phosphoglucosamine mutase: glmM (E7V67_009305).
Step 3: alpha-D-Glucosamine 1-phosphate => N-Acetyl-alpha-D-glucosamine 1-phosphate. Acetyl-CoA + alpha-D-Glucosamine 1-phosphate <=> CoA + N-Acetyl-alpha-D-glucosamine 1-phosphate (R05332, EC 2.3.1.157). Catalysed by bifunctional UDP-N-acetylglucosamine pyrophosphorylase / glucosamine-1-phosphate N-acetyltransferase: glmU (E7V67_027220).
Step 4: N-Acetyl-alpha-D-glucosamine 1-phosphate => UDP-N-acetyl-alpha-D-glucosamine. UTP + N-Acetyl-alpha-D-glucosamine 1-phosphate <=> Diphosphate + UDP-N-acetyl-alpha-D-glucosamine (R00416, EC 2.7.7.23). Catalysed by bifunctional UDP-N-acetylglucosamine pyrophosphorylase / glucosamine-1-phosphate N-acetyltransferase: glmU.
Step 5: UDP-N-acetyl-alpha-D-glucosamine => UDP-N-acetyl-3-(1-carboxyvinyl)-D-glucosamine. Phosphoenolpyruvate + UDP-N-acetyl-alpha-D-glucosamine <=> UDP-N-acetyl-3-(1-carboxyvinyl)-D-glucosamine + Orthophosphate (R00660, EC 2.5.1.7). Catalysed by UDP-N-acetylglucosamine 1-carboxyvinyltransferase: murA (E7V67_026315).
Step 6: UDP-N-acetyl-3-(1-carboxyvinyl)-D-glucosamine => UDP-N-acetylmuramate. UDP-N-acetylmuramate + NAD+ <=> UDP-N-acetyl-3-(1-carboxyvinyl)-D-glucosamine + NADH + H+ (R03191, EC 1.3.1.98). Catalysed by UDP-N-acetylmuramate dehydrogenase: murB (E7V67_007325). Alternatively: UDP-N-acetylmuramate + NADP+ <=> UDP-N-acetyl-3-(1-carboxyvinyl)-D-glucosamine + NADPH + H+ (R03192, EC 1.3.1.98). Catalysed by UDP-N-acetylmuramate dehydrogenase: murB.

CMP-KDO biosynthesis, ribulose-5P => CMP-KDO (module M00063, complete in this genome):
Step 1: D-Ribulose 5-phosphate => D-Arabinose 5-phosphate. D-Arabinose 5-phosphate <=> D-Ribulose 5-phosphate (R01530, EC 5.3.1.13). Catalysed by arabinose-5-phosphate isomerase: E7V67_023995.
Step 2: D-Arabinose 5-phosphate => 3-Deoxy-D-manno-octulosonate 8-phosphate. 3-Deoxy-D-manno-octulosonate 8-phosphate + Orthophosphate <=> Phosphoenolpyruvate + D-Arabinose 5-phosphate + H2O (R03254, EC 2.5.1.55). Catalysed by 2-dehydro-3-deoxyphosphooctonate aldolase (KDO 8-P synthase): kdsA (E7V67_020010).
Step 3: 3-Deoxy-D-manno-octulosonate 8-phosphate => 3-Deoxy-D-manno-octulosonate. 3-Deoxy-D-manno-octulosonate 8-phosphate + H2O <=> 3-Deoxy-D-manno-octulosonate + Orthophosphate (R03350, EC 3.1.3.45). Catalysed by 3-deoxy-D-manno-octulosonate 8-phosphate phosphatase (KDO 8-P phosphatase): E7V67_023990.
Step 4: 3-Deoxy-D-manno-octulosonate => CMP-3-deoxy-D-manno-octulosonate. CTP + 3-Deoxy-D-manno-octulosonate <=> Diphosphate + CMP-3-deoxy-D-manno-octulosonate (R03351, EC 2.7.7.38). Catalysed by 3-deoxy-manno-octulosonate cytidylyltransferase (CMP-KDO synthetase): kdsB (E7V67_006690).

dTDP-L-Rha biosynthesis, Glc-1P => dTDP-L-Rha (module M00793, complete in this genome):
Step 1: D-Glucose 1-phosphate => dTDP-glucose. dTTP + D-Glucose 1-phosphate <=> Diphosphate + dTDP-glucose (R02328, EC 2.7.7.24). Catalysed by glucose-1-phosphate thymidylyltransferase: rfbA (E7V67_002860).
Step 2: dTDP-glucose => dTDP-4-oxo-6-deoxy-D-glucose. dTDP-glucose <=> dTDP-4-oxo-6-deoxy-D-glucose + H2O (R06513, EC 4.2.1.46). Catalysed by dTDP-glucose 4,6-dehydratase: rfbB (E7V67_002855).
Step 3: dTDP-4-oxo-6-deoxy-D-glucose <=> dTDP-4-dehydro-beta-L-rhamnose (R06514, EC 5.1.3.13). Catalysed by dTDP-4-dehydrorhamnose 3,5-epimerase: rfbC (E7V67_002865).
Step 4: dTDP-4-dehydro-beta-L-rhamnose => dTDP-L-rhamnose. dTDP-L-rhamnose + NADP+ <=> dTDP-4-dehydro-beta-L-rhamnose + NADPH + H+ (R02777, EC 1.1.1.133). Catalysed by dTDP-4-dehydrorhamnose reductase: rfbD (E7V67_002870).

UDP-GalNAcA biosynthesis, UDP-GlcNAc => UDP-GalNAcA (module M01036, complete in this genome):
Step 1: UDP-N-acetyl-alpha-D-glucosamine => UDP-N-acetyl-2-amino-2-deoxy-D-glucuronate. UDP-N-acetyl-alpha-D-glucosamine + 2 NAD+ + H2O <=> UDP-N-acetyl-2-amino-2-deoxy-D-glucuronate + 2 NADH + 2 H+ (R00421, EC 1.1.1.136). Catalysed by UDP-N-acetyl-D-glucosamine/UDP-N-acetyl-D-galactosamine dehydrogenase: E7V67_028010.
Step 2: UDP-N-acetyl-2-amino-2-deoxy-D-glucuronate <=> UDP-N-acetyl-D-galactosaminuronic acid (R08706, EC 5.1.3.45). Catalysed by UDP-N-acetylglucosamine/UDP-N-acetyl-alpha-D-glucosaminouronate 4-epimerase: E7V67_028015.
Step 3: From the substrate of step 1: UDP-N-acetyl-alpha-D-glucosamine <=> UDP-N-acetyl-D-galactosamine (R00418, EC 5.1.3.7). Catalysed by UDP-N-acetylglucosamine/UDP-N-acetyl-alpha-D-glucosaminouronate 4-epimerase: E7V67_028015.
Step 4: UDP-N-acetyl-D-galactosamine => UDP-N-acetyl-D-galactosaminuronic acid. UDP-N-acetyl-D-galactosamine + 2 NAD+ + H2O <=> UDP-N-acetyl-D-galactosaminuronic acid + 2 NADH + 2 H+ (R06894, EC 1.1.1.-). Catalysed by UDP-N-acetyl-D-glucosamine/UDP-N-acetyl-D-galactosamine dehydrogenase: E7V67_028010.

UDP-MurNAc biosynthesis, anhMurNAc => UDP-MurNAc (module M00996, complete in this genome):
Step 1: 1,6-Anhydro-N-acetyl-beta-muramate => N-Acetylmuramic acid 6-phosphate. ATP + 1,6-Anhydro-N-acetyl-beta-muramate + H2O <=> ADP + N-Acetylmuramic acid 6-phosphate (R12755, EC 2.7.1.170). Catalysed by anhydro-N-acetylmuramic acid kinase: E7V67_003435.
Step 2: N-Acetylmuramic acid 6-phosphate => N-Acetylmuramate. N-Acetylmuramic acid 6-phosphate + H2O <=> N-Acetylmuramate + Orthophosphate (R11785, EC 3.1.3.105). Catalysed by N-acetyl-D-muramate 6-phosphate phosphatase: gph (E7V67_006365).
Step 3: N-Acetylmuramate => N-Acetylmuramic acid alpha-1-phosphate. N-Acetylmuramate + ATP <=> N-Acetylmuramic acid alpha-1-phosphate + ADP (R11024, EC 2.7.1.221). Catalysed by N-acetylmuramate 1-kinase: E7V67_000750.
Step 4: N-Acetylmuramic acid alpha-1-phosphate => UDP-N-acetylmuramate. N-Acetylmuramic acid alpha-1-phosphate + UTP <=> UDP-N-acetylmuramate + Diphosphate (R11025, EC 2.7.7.99). Catalysed by N-acetyl-alpha-D-muramate 1-phosphate uridylyltransferase: E7V67_000745.

UDP-Glc biosynthesis, Glc => UDP-Glc (module M00549, complete in this genome):
Step 1: alpha-D-Glucose => alpha-D-Glucose 6-phosphate. ATP + alpha-D-Glucose <=> ADP + alpha-D-Glucose 6-phosphate (R01786, EC 2.7.1.2). Catalysed by glucokinase: E7V67_005230, E7V67_021460.
Step 2: alpha-D-Glucose 6-phosphate => D-Glucose 1-phosphate. D-Glucose 1-phosphate <=> alpha-D-Glucose 6-phosphate (R00959, EC 5.4.2.2). Catalysed by phosphoglucomutase: E7V67_021490; phosphomannomutase / phosphoglucomutase: E7V67_002885.
Step 3: D-Glucose 1-phosphate => UDP-glucose. UTP + D-Glucose 1-phosphate <=> Diphosphate + UDP-glucose (R00289, EC 2.7.7.9). Catalysed by UTP--glucose-1-phosphate uridylyltransferase: galU (E7V67_015520).

GDP-Man biosynthesis, Fru-6P => GDP-Man (module M01000, complete in this genome):
Step 1: D-Fructose 6-phosphate <=> D-Mannose 6-phosphate. D-Mannose 6-phosphate <=> D-Fructose 6-phosphate (R00772, EC 5.3.1.8). Catalysed by mannose-1-phosphate guanylyltransferase / mannose-6-phosphate isomerase: E7V67_006910.
Step 2: D-Mannose 6-phosphate <=> D-Mannose 1-phosphate (R01818, EC 5.4.2.8). Catalysed by phosphomannomutase / phosphoglucomutase: E7V67_002885.
Step 3: D-Mannose 1-phosphate => GDP-mannose. GTP + D-Mannose 1-phosphate <=> Diphosphate + GDP-mannose (R00885, EC 2.7.7.13). Catalysed by mannose-1-phosphate guanylyltransferase: E7V67_006905; mannose-1-phosphate guanylyltransferase / mannose-6-phosphate isomerase: E7V67_006910.

GDP-6-deoxy-Tal biosynthesis, GDP-Man => GDP-6-deoxy-Tal (module M01019, complete in this genome):
Step 1: GDP-mannose => GDP-4-dehydro-6-deoxy-D-mannose. GDP-mannose <=> GDP-4-dehydro-6-deoxy-D-mannose + H2O (R00888, EC 4.2.1.47). Catalysed by GDPmannose 4,6-dehydratase: gmd (E7V67_001830).
Step 2: GDP-4-dehydro-6-deoxy-D-mannose => GDP-6-deoxy-D-talose. GDP-6-deoxy-D-talose + NAD+ <=> GDP-4-dehydro-6-deoxy-D-mannose + NADH + H+ (R03396, EC 1.1.1.135). Catalysed by GDP-6-deoxy-D-talose 4-dehydrogenase: E7V67_001835. Alternatively: GDP-6-deoxy-D-talose + NADP+ <=> GDP-4-dehydro-6-deoxy-D-mannose + NADPH + H+ (R03398, EC 1.1.1.135). Catalysed by GDP-6-deoxy-D-talose 4-dehydrogenase: E7V67_001835.

UDP-Gal biosynthesis, Gal => UDP-Gal (module M00554, complete in this genome):
Step 1: alpha-D-Galactose => alpha-D-Galactose 1-phosphate. ATP + alpha-D-Galactose <=> ADP + alpha-D-Galactose 1-phosphate (R01092, EC 2.7.1.6). Catalysed by galactokinase: galK (E7V67_013900), galK (E7V67_014580).
Step 2: alpha-D-Galactose 1-phosphate => UDP-alpha-D-galactose. UDP-glucose + alpha-D-Galactose 1-phosphate <=> D-Glucose 1-phosphate + UDP-alpha-D-galactose (R00955, EC 2.7.7.12). Catalysed by UDPglucose--hexose-1-phosphate uridylyltransferase: E7V67_014585.

UDP-Galf biosynthesis, UDP-Glc => UDP-Galf (module M01004, complete in this genome):
Step 1: UDP-glucose <=> UDP-alpha-D-galactose (R00291, EC 5.1.3.2). Catalysed by UDP-glucose 4-epimerase: galE (E7V67_006900).
Step 2: UDP-alpha-D-galactose <=> UDP-alpha-D-galactofuranose (R00505, EC 5.4.99.9). Catalysed by UDP-galactopyranose mutase: glf (E7V67_018025).

ADP-LDmanHep biosynthesis, sedoheptulose-7P => ADP-LDmanHep (module M00064, partly present):
Step 1: Sedoheptulose 7-phosphate <=> D-glycero-beta-D-manno-Heptose 7-phosphate (R05645, EC 5.3.1.28). Catalysed by D-sedoheptulose 7-phosphate isomerase: E7V67_026650.
Step 2: D-glycero-beta-D-manno-Heptose 7-phosphate => D-glycero-beta-D-manno-Heptose 1,7-bisphosphate. ATP + D-glycero-beta-D-manno-Heptose 7-phosphate <=> ADP + D-glycero-beta-D-manno-Heptose 1,7-bisphosphate (R05646, EC 2.7.1.167). Catalysed by D-glycero-beta-D-manno-heptose-7-phosphate kinase: rfaE1 (E7V67_006435).
Step 3: D-glycero-beta-D-manno-Heptose 1,7-bisphosphate => D-glycero-beta-D-manno-Heptose 1-phosphate. D-glycero-beta-D-manno-Heptose 1,7-bisphosphate + H2O <=> D-glycero-beta-D-manno-Heptose 1-phosphate + Orthophosphate (R05647, EC 3.1.3.82). Catalysed by D-glycero-D-manno-heptose 1,7-bisphosphate phosphatase: gmhB (E7V67_002915).
Step 4: D-glycero-beta-D-manno-Heptose 1-phosphate => ADP-D-glycero-beta-D-manno-heptose. ATP + D-glycero-beta-D-manno-Heptose 1-phosphate <=> Diphosphate + ADP-D-glycero-beta-D-manno-heptose (R05644, EC 2.7.7.70). Catalysed by D-glycero-beta-D-manno-heptose 1-phosphate adenylyltransferase: E7V67_003805.
Step 5: ADP-D-glycero-beta-D-manno-heptose => ADP-L-glycero-beta-D-manno-heptose. Reaction R05176. No gene is listed for this step.

GDP-DDmanHep biosynthesis, sedoheptulose-7P => GDP-DDmanHep (module M01028, partly present):
Step 1: Sedoheptulose 7-phosphate <=> D-glycero-alpha-D-manno-Heptose 7-phosphate (R09769, EC 5.3.1.28). Catalysed by D-sedoheptulose 7-phosphate isomerase: E7V67_026650.
Step 2: D-glycero-alpha-D-manno-Heptose 7-phosphate => D-glycero-alpha-D-manno-Heptose 1,7-bisphosphate. Reaction R09770. No gene is listed for this step.
Step 3: D-glycero-alpha-D-manno-Heptose 1,7-bisphosphate => D-glycero-alpha-D-manno-Heptose 1-phosphate. D-glycero-alpha-D-manno-Heptose 1,7-bisphosphate + H2O <=> D-glycero-alpha-D-manno-Heptose 1-phosphate + Orthophosphate (R09771, EC 3.1.3.83). Catalysed by D-glycero-D-manno-heptose 1,7-bisphosphate phosphatase: gmhB.
Step 4: D-glycero-alpha-D-manno-Heptose 1-phosphate => GDP-D-glycero-alpha-D-manno-heptose. Reaction R09772. No gene is listed for this step.

Further reactions:
UDP-N-acetyl-alpha-D-glucosamine => UDP-2-acetamido-2,6-dideoxy-beta-L-arabino-hexos-4-ulose. UDP-N-acetyl-alpha-D-glucosamine <=> UDP-2-acetamido-2,6-dideoxy-beta-L-arabino-hexos-4-ulose + H2O (R09697, EC 4.2.1.115). Catalysed by UDP-N-acetylglucosamine 4,6-dehydratase: pseB (E7V67_025645).
Pseudaminic acid => CMP-pseudaminic acid. Pseudaminic acid + CTP <=> CMP-pseudaminic acid + Diphosphate (R09843, EC 2.7.7.81). Catalysed by pseudaminic acid cytidylyltransferase: pseF (E7V67_025635).
CDP-4-dehydro-6-deoxy-D-glucose => CDP-4-dehydro-3,6-dideoxy-D-glucose. CDP-4-dehydro-3,6-dideoxy-D-glucose + NAD+ + H2O <=> CDP-4-dehydro-6-deoxy-D-glucose + NADH + H+ (R03391, EC 1.17.1.1). Catalysed by CDP-4-dehydro-6-deoxyglucose reductase, E3: E7V67_005725.
CDP-4-dehydro-6-deoxy-D-glucose => CDP-4-dehydro-3,6-dideoxy-D-glucose. CDP-4-dehydro-3,6-dideoxy-D-glucose + NADP+ + H2O <=> CDP-4-dehydro-6-deoxy-D-glucose + NADPH + H+ (R03392, EC 1.17.1.1). Catalysed by CDP-4-dehydro-6-deoxyglucose reductase, E3: E7V67_005725.
dTDP-4-oxo-6-deoxy-D-glucose => dTDP-4-amino-4,6-dideoxy-D-galactose. dTDP-4-amino-4,6-dideoxy-D-galactose + 2-Oxoglutarate <=> dTDP-4-oxo-6-deoxy-D-glucose + L-Glutamate (R04438, EC 2.6.1.59). Catalysed by dTDP-4-amino-4,6-dideoxygalactose transaminase: rffA (E7V67_022150).
UDP-N-acetyl-alpha-D-glucosamine <=> UDP-N-acetyl-D-mannosamine (R00420, EC 5.1.3.14). Catalysed by UDP-N-acetylglucosamine 2-epimerase (non-hydrolysing): wecB (E7V67_028180).
GDP-mannose => GDP-D-mannuronate. GDP-mannose + H2O + 2 NAD+ <=> GDP-D-mannuronate + 2 NADH + 2 H+ (R00880, EC 1.1.1.132). Catalysed by GDP-mannose 6-dehydrogenase: E7V67_006890.
alpha-D-Glucose 6-phosphate <=> D-Fructose 6-phosphate (R13199, EC 5.3.1.9). Catalysed by glucose-6-phosphate isomerase: pgi (E7V67_020270).
UDP-L-arabinose <=> UDP-L-arabinofuranose (R09009, EC 5.4.99.9). Catalysed by UDP-galactopyranose mutase: glf.
N-Acetyl-D-glucosamine => N-Acetyl-alpha-D-glucosamine 1-phosphate. N-Acetyl-D-glucosamine + ATP <=> N-Acetyl-alpha-D-glucosamine 1-phosphate + ADP (R08968, EC 2.7.1.162, 2.7.1.-). Catalysed by N-acetylmuramate 1-kinase: E7V67_000750.
D-Fructose => D-Fructose 6-phosphate. ATP + D-Fructose <=> ADP + D-Fructose 6-phosphate (R00760, EC 2.7.1.4). Catalysed by fructokinase: E7V67_000600, E7V67_018410, E7V67_018635.

Modules complete in this genome:
CMP-KDO biosynthesis, ribulose-5P => CMP-KDO (M00063)
UDP-Glc biosynthesis, Glc => UDP-Glc (M00549)
UDP-Gal biosynthesis, Gal => UDP-Gal (M00554)
dTDP-L-Rha biosynthesis, Glc-1P => dTDP-L-Rha (M00793)
UDP-GlcNAc biosynthesis, prokaryotes, Fru-6P => UDP-GlcNAc (M00909)
UDP-MurNAc biosynthesis, Fru-6P => UDP-MurNAc (M00995)
UDP-GalNAcA biosynthesis, UDP-GlcNAc => UDP-GalNAcA (M01036)
UDP-MurNAc biosynthesis, anhMurNAc => UDP-MurNAc (M00996)
UDP-Galf biosynthesis, UDP-Glc => UDP-Galf (M01004)
GDP-Man biosynthesis, Fru-6P => GDP-Man (M01000)
GDP-6-deoxy-Tal biosynthesis, GDP-Man => GDP-6-deoxy-Tal (M01019)
